411489.0 (lanl/friendlyNets): Transport
Organism: Clostridium sp. L2-50
88 reactions and 72 genes.
The model file names no subsystems; reactions are grouped by the subsystem or pathway that their identifiers have in BiGG, VMH, KEGG or MetaCyc, so a group may be only a fragment of its pathway.

1. D-galactose transport via ABC system (rxn05162_c0)
   Galactose [extracellular space] + H2O [cytosol] + ATP [cytosol] → Galactose [cytosol] + ADP [cytosol] + Phosphate [cytosol] + H+ [cytosol]
   Genes: EDO57481.1 or EDO57486.1 or EDO57479.1 or EDO57480.1

2. L-methionine R-oxide transport via ABC system (rxn05614_c0)
   L-methionine R-oxide [extracellular space] + H2O [cytosol] + ATP [cytosol] → L-methionine R-oxide [cytosol] + ADP [cytosol] + Phosphate [cytosol] + H+ [cytosol]
   Genes: EDO57645.1 and EDO57646.1

3. Lead (Pb+2) ABC transporter (rxn10344_c0)
   Pb [cytosol] + H2O [cytosol] + ATP [cytosol] → Pb [extracellular space] + ADP [cytosol] + Phosphate [cytosol] + H+ [cytosol]
   Genes: EDO56988.1 or EDO58906.1 or EDO57064.1

4. salicin transport via PEP:Pyr PTS (rxn05647_c0)
   Salicin [extracellular space] + Phosphoenolpyruvate [cytosol] ⇌ Salicin-6P [cytosol] + Pyruvate [cytosol]
   Genes: (EDO56873.1 or EDO58888.1) and EDO58887.1

5. D-glucosamine transport via PEP:Pyr PTS (rxn05569_c0)
   GLUM [extracellular space] + Phosphoenolpyruvate [cytosol] ⇌ D-Glucosamine phosphate [cytosol] + Pyruvate [cytosol]
   Genes: (EDO56873.1 or EDO58888.1) and EDO58887.1

6. D-fructose transport via PEP:Pyr PTS (rxn05560_c0)
   D-Fructose [extracellular space] + Phosphoenolpyruvate [cytosol] ⇌ D-fructose-1-phosphate [cytosol] + Pyruvate [cytosol]
   Genes: EDO56876.1 or EDO56876.1 or EDO56876.1 or ((EDO56873.1 or EDO58888.1) and EDO58887.1)

7. mannitol transport via PEP:Pyr PTS (rxn05617_c0)
   D-Mannitol [extracellular space] + Phosphoenolpyruvate [cytosol] ⇌ D-mannitol-1-phosphate [cytosol] + Pyruvate [cytosol]
   Genes: (EDO56873.1 or EDO58888.1) and EDO58887.1

8. maltose transport via PEP:Pyr PTS (rxn05607_c0)
   Maltose [extracellular space] + Phosphoenolpyruvate [cytosol] ⇌ maltose-6-phosphate [cytosol] + Pyruvate [cytosol]
   Genes: (EDO56873.1 or EDO58888.1) and EDO58887.1

9. sucrose transport via PEP:Pyr PTS (rxn05655_c0)
   Sucrose [extracellular space] + Phosphoenolpyruvate [cytosol] ⇌ 6-Phosphosucrose [cytosol] + Pyruvate [cytosol]
   Genes: (EDO56873.1 or EDO58888.1) and EDO58887.1

10. Galactitol transport via PEP:Pyr PTS (rxn05567_c0)
   Dulcose [extracellular space] + Phosphoenolpyruvate [cytosol] ⇌ Galactitol 1-phosphate [cytosol] + Pyruvate [cytosol]
   Genes: (EDO56873.1 or EDO58888.1) and EDO58887.1

11. N-Acetyl-D-glucosamine transport via PEP:Pyr PTS (rxn05485_c0)
   N-Acetyl-D-glucosamine [extracellular space] + Phosphoenolpyruvate [cytosol] ⇌ N-Acetyl-D-glucosamine 6-phosphate [cytosol] + Pyruvate [cytosol]
   Genes: (EDO56873.1 or EDO58888.1) and EDO58887.1

12. arbutin transport via PEP:Pyr PTS (rxn05501_c0)
   Ursin [extracellular space] + Phosphoenolpyruvate [cytosol] ⇌ Arbutin-6P [cytosol] + Pyruvate [cytosol]
   Genes: (EDO56873.1 or EDO58888.1) and EDO58887.1

13. D-sorbitol transport via PEP:Pyr PTS (periplasm) (rxn09242_c0)
   Sorbitol [extracellular space] + Phosphoenolpyruvate [cytosol] ⇌ Sorbitol 6-phosphate [cytosol] + Pyruvate [cytosol]
   Genes: (EDO56873.1 or EDO58888.1) and EDO58887.1

14. D-mannose transport via PEP:Pyr PTS (rxn05610_c0)
   D-Mannose [extracellular space] + Phosphoenolpyruvate [cytosol] ⇌ D-mannose-6-phosphate [cytosol] + Pyruvate [cytosol]
   Genes: EDO58881.1 or EDO58880.1 or ((EDO56873.1 or EDO58888.1) and EDO58887.1) or EDO58882.1 or EDO58883.1

15. D-glucose transport via PEP:Pyr PTS (rxn05226_c0)
   D-Glucose [extracellular space] + Phosphoenolpyruvate [cytosol] ⇌ D-glucose-6-phosphate [cytosol] + Pyruvate [cytosol]
   Genes: EDO56874.1 or EDO58604.1 or EDO56405.1 or ((EDO56873.1 or EDO58888.1) and EDO58887.1)

16. trehalose transport via PEP:Pyr PTS (rxn02005_c0)
   TRHL [extracellular space] + Phosphoenolpyruvate [cytosol] ⇌ Trehalose 6-phosphate [cytosol] + Pyruvate [cytosol]
   Genes: (EDO56873.1 or EDO58888.1) and EDO58887.1

17. cellobiose transport via PEP:Pyr PTS (rxn05518_c0)
   CELB [extracellular space] + Phosphoenolpyruvate [cytosol] ⇌ cellobiose 6-phoshate [cytosol] + Pyruvate [cytosol]
   Genes: EDO57026.1

18. Na+/Proline-L symporter (rxn05221_c0)
   L-Proline [extracellular space] + Na+ [extracellular space] ⇌ L-Proline [cytosol] + Na+ [cytosol]
   Genes: EDO58767.1 or EDO58569.1

19. Cadmium-translocating P-type ATPase (rxn05516_c0), EC 3.6.3.3, 3.6.3.46, 3.A.3.-.-
   Cd2+ [cytosol] + H2O [cytosol] + ATP [cytosol] → Cd2+ [extracellular space] + ADP [cytosol] + Phosphate [cytosol] + H+ [cytosol]
   Genes: EDO56988.1 or EDO58906.1 or EDO57064.1

20. Cob(1)alamin transport via ABC system (periplasm) (rxn08192_c0), EC 3.6.3.33
   Cbl [extracellular space] + H2O [cytosol] + ATP [cytosol] → Cbl [cytosol] + ADP [cytosol] + Phosphate [cytosol] + H+ [cytosol]
   Genes: EDO58761.1

21. Na+/glutamate symport (rxn05298_c0)
   L-Glutamate [extracellular space] + Na+ [extracellular space] ⇌ L-Glutamate [cytosol] + Na+ [cytosol]
   Genes: EDO57952.1

22. calcium transport in/out via proton antiporter (rxn05514_c0), EC 2.A.19.-.-
   Ca2+ [cytosol] + H+ [extracellular space] ⇌ Ca2+ [extracellular space] + H+ [cytosol]
   Genes: EDO56599.1

23. Branched chain amino acid:H+ symporter (Leucine) (rxn05243_c0)
   L-Leucine [extracellular space] + H+ [extracellular space] ⇌ L-Leucine [cytosol] + H+ [cytosol]
   Genes: EDO57533.1

24. chromate transport out via proton antiport (rxn05526_c0), EC 2.A.51.-.-
   chromate [cytosol] + H+ [extracellular space] ⇌ chromate [extracellular space] + H+ [cytosol]
   Genes: EDO57658.1 or EDO57659.1

25. Ammonia transport via diffusion (rxn05466_c0)
   NH3 [extracellular space] ⇌ NH3 [cytosol]
   Genes: EDO58818.1 or EDO58768.1

26. potassium irreversible transport via proton symporter (rxn05595_c0), EC 2.A.37.-.-
   K+ [extracellular space] + H+ [extracellular space] ⇌ K+ [cytosol] + H+ [cytosol]
   Genes: EDO57661.1 or EDO57660.1

27. NMN permease (periplasm) (rxn08995_c0)
   Nicotinamide ribonucleotide [extracellular space] ⇌ Nicotinamide ribonucleotide [cytosol]
   Genes: EDO57039.1

28. phosphate-transporting ATPase (rxn05145_c0), EC 3.6.3.27, 3.A.1.7.-, 7.3.2.1
   Phosphate [extracellular space] + H2O [cytosol] + ATP [cytosol] → ADP [cytosol] + 2 Phosphate [cytosol] + H+ [cytosol]
   Genes: EDO57134.1 or EDO57397.1 or EDO57058.1 or EDO58344.1 or EDO56887.1 or EDO56972.1 or EDO57135.1 or EDO57136.1 or EDO57137.1

29. nonpolar-amino-acid-transporting ATPase (rxn05219_c0), EC 3.6.3.22
   L-Methionine [extracellular space] + H2O [cytosol] + ATP [cytosol] → L-Methionine [cytosol] + ADP [cytosol] + Phosphate [cytosol] + H+ [cytosol]
   Genes: EDO57644.1 or (EDO57645.1 and EDO57646.1)

30. Branched chain amino acid:H+ symporter (Isoleucine) (rxn05244_c0)
   L-Isoleucine [extracellular space] + H+ [extracellular space] ⇌ H+ [cytosol] + L-Isoleucine [cytosol]
   Genes: EDO57533.1

31. spermidine transport via ABC system (rxn05175_c0), EC 3.6.3.31
   Spermidine [extracellular space] + H2O [cytosol] + ATP [cytosol] → Spermidine [cytosol] + ADP [cytosol] + Phosphate [cytosol] + H+ [cytosol]
   Genes: EDO56627.1 or EDO57881.1 or EDO56630.1 or EDO57878.1 or EDO56629.1 or EDO56628.1 or EDO57880.1 or EDO57879.1 or EDO56630.1 or EDO56629.1

32. D-xylose transport in via proton symport (rxn05671_c0)
   Xylose [extracellular space] + H+ [extracellular space] ⇌ Xylose [cytosol] + H+ [cytosol]
   Genes: EDO58375.1

33. D-methionine transport via ABC system (rxn05183_c0), EC 7.4.2.j
   D-Methionine [extracellular space] + H2O [cytosol] + ATP [cytosol] → D-Methionine [cytosol] + ADP [cytosol] + Phosphate [cytosol] + H+ [cytosol]
   Genes: EDO57645.1 and EDO57646.1

34. putrescine transport via ABC system (rxn05163_c0), EC 3.6.3.31
   Putrescine [extracellular space] + H2O [cytosol] + ATP [cytosol] → ADP [cytosol] + Phosphate [cytosol] + H+ [cytosol] + Putrescine [cytosol]
   Genes: EDO56627.1 or EDO57881.1 or EDO56630.1 or EDO57878.1 or EDO56629.1 or EDO56628.1 or EDO57880.1 or EDO57879.1 or EDO56630.1 or EDO56629.1

35. Xanthine ion-coupled transport (rxn05202_c0), EC 2.A.40.-.-
   XAN [extracellular space] + H+ [extracellular space] ⇌ XAN [cytosol] + H+ [cytosol]
   Genes: EDO58765.1

36. ATP phosphohydrolase (vitamin B12-importing) (rxn05515_c0), EC 3.6.3.33
   Vitamin B12r [extracellular space] + H2O [cytosol] + ATP [cytosol] → Vitamin B12r [cytosol] + ADP [cytosol] + Phosphate [cytosol] + H+ [cytosol]
   Genes: EDO58761.1

37. Heme transport via ABC system (rxn05148_c0)
   Heme [extracellular space] + H2O [cytosol] + ATP [cytosol] → Heme [cytosol] + ADP [cytosol] + Phosphate [cytosol] + H+ [cytosol]
   Genes: EDO56500.1

38. iron (II) transport via diffusion (extracellular to periplasm) (rxn08475_c0)
   Fe2+ [cytosol] ⇌ Fe2+ [extracellular space]
   Genes: EDO59073.1 or EDO57790.1

39. Maltose-ABC transport (rxn05170_c0), EC 3.6.3.18, 3.6.3.19, 3.A.1.1.-
   H2O [cytosol] + ATP [cytosol] + Maltose [extracellular space] → ADP [cytosol] + Phosphate [cytosol] + H+ [cytosol] + Maltose [cytosol]
   Genes: EDO56657.1 or EDO58509.1 or EDO56656.1 or EDO56658.1

40. formate transport in via proton symport (rxn05559_c0)
   Formate [extracellular space] + H+ [extracellular space] ⇌ Formate [cytosol] + H+ [cytosol]
   Genes: EDO59026.1

41. ATP phosphohydrolase (ferric-ion-transporting) (rxn05195_c0), EC 3.6.3.30, 7.2.2.e
   fe3 [extracellular space] + H2O [cytosol] + ATP [cytosol] → fe3 [cytosol] + ADP [cytosol] + Phosphate [cytosol] + H+ [cytosol]
   Genes: EDO58760.1

42. Proton sodium antiport (rxn05209_c0)
   H+ [cytosol] + Na+ [extracellular space] ⇌ H+ [extracellular space] + Na+ [cytosol]
   Genes: EDO56599.1 or EDO57049.1 or EDO57506.1 or EDO57049.1 or EDO57506.1

43. cobalt (Co+2) transport via diffusion (extracellular to periplasm) (rxn08241_c0)
   Co2+ [cytosol] ⇌ Co2+ [extracellular space]
   Genes: EDO57695.1

44. L-methionine S-oxide transport via ABC system (rxn05613_c0)
   L-Methionine S-oxide [extracellular space] + H2O [cytosol] + ATP [cytosol] → L-Methionine S-oxide [cytosol] + ADP [cytosol] + Phosphate [cytosol] + H+ [cytosol]
   Genes: EDO57645.1 and EDO57646.1

45. Mercury (Hg+2) ABC transporter (periplasm) (rxn08715_c0)
   Hg2+ [cytosol] + H2O [cytosol] + ATP [cytosol] → Hg2+ [extracellular space] + ADP [cytosol] + Phosphate [cytosol] + H+ [cytosol]
   Genes: EDO56988.1 or EDO58906.1 or EDO57064.1

46. phosphate transport in/out via three Na+ symporter (rxn05313_c0), EC 2.A.58.-.-
   Phosphate [extracellular space] + 3 Na+ [extracellular space] ⇌ Phosphate [cytosol] + 3 Na+ [cytosol]
   Genes: EDO58460.1 or EDO57131.1 or EDO57069.1

47. sulfate transport in via proton symport (rxn05651_c0), EC 2.A.53.-.-
   Sulfate [extracellular space] + H+ [extracellular space] ⇌ Sulfate [cytosol] + H+ [cytosol]
   Genes: EDO57641.1

48. Biotin ABC transporter (rxn05223_c0)
   BIOT [extracellular space] + H2O [cytosol] + ATP [cytosol] → ADP [cytosol] + Phosphate [cytosol] + H+ [cytosol] + BIOT [cytosol]
   Genes: EDO58160.1

49. Vitamin ABC transport (rxn05187_c0)
   Vitamin B12 [extracellular space] + H2O [cytosol] + ATP [cytosol] → Vitamin B12 [cytosol] + ADP [cytosol] + Phosphate [cytosol] + H+ [cytosol]
   Genes: EDO58761.1

50. L-valine transport in via proton symport (rxn05669_c0)
   L-Valine [extracellular space] + H+ [extracellular space] ⇌ H+ [cytosol] + L-Valine [cytosol]
   Genes: EDO57533.1

51. Uracil permease (rxn05197_c0), EC 2.A.40.-.-
   Uracil [extracellular space] + H+ [extracellular space] ⇌ H+ [cytosol] + Uracil [cytosol]
   Genes: EDO56970.1 or EDO58765.1

52. Adenosylcobalamin transport via ABC system (periplasm) (rxn08070_c0), EC 3.6.3.33
   Calomide [extracellular space] + H2O [cytosol] + ATP [cytosol] → Calomide [cytosol] + ADP [cytosol] + Phosphate [cytosol] + H+ [cytosol]
   Genes: EDO58761.1

53. H2Ot5 (rxn05319_c0)
   H2O [cytosol] → H2O [extracellular space]

54. O2 transport via diffusion (rxn05468_c0)
   O2 [extracellular space] ⇌ O2 [cytosol]

55. CO2 transporter via diffusion (rxn05467_c0)
   CO2 [extracellular space] ⇌ CO2 [cytosol]

56. ADNt2r (rxn05318_c0)
   H+ [extracellular space] + Adenosine [extracellular space] → H+ [cytosol] + Adenosine [cytosol]

57. AMP transport in/out via proton symport (rxn05497_c0)
   AMP [extracellular space] + H+ [extracellular space] → AMP [cytosol] + H+ [cytosol]

58. CoA transporter (rxn10832_c0)
   CoA [extracellular space] → CoA [cytosol]

59. GTP transport via diffusion (extracellular to periplasm) (rxn08680_c0)
   GTP [extracellular space] → GTP [cytosol]

60. Transport of 7,8-diaminononanoate, extracellular (rxn09689_c0)
   7-8-Diaminononanoate [cytosol] + H+ [cytosol] → H+ [extracellular space] + 7-8-Diaminononanoate [extracellular space]

61. S-adenosylmethionine permease SAM3 (rxn09696_c0)
   S-Adenosyl-L-methionine [extracellular space] + H+ [extracellular space] → S-Adenosyl-L-methionine [cytosol] + H+ [cytosol]

62. Transport of deoxyadenosine, extracellular (rxn05317_c0)
   H+ [extracellular space] + Deoxyadenosine [extracellular space] → H+ [cytosol] + Deoxyadenosine [cytosol]

63. NADH dehydrogenase (demethylmenaquinone-8 & 2.8 protons) (rxn10124_c0), EC 1.6.5.3
   NAD [cytosol] + 2.8 H+ [extracellular space] + 2-Demethylmenaquinol 8 [cytosol] → NADH [cytosol] + 3.8 H+ [cytosol] + 2-Demethylmenaquinone 8 [cytosol]

64. ARGt2 (rxn05303_c0)
   L-Arginine [extracellular space] + H+ [extracellular space] → L-Arginine [cytosol] + H+ [cytosol]

65. Thiamine transporter (rxn09657_c0)
   H+ [extracellular space] + Thiamin [extracellular space] → H+ [cytosol] + Thiamin [cytosol]

66. ZN2t4 (rxn05315_c0)
   Zn2+ [extracellular space] + H+ [cytosol] + K+ [cytosol] → Zn2+ [cytosol] + H+ [extracellular space] + K+ [extracellular space]

67. L-tryptophan transport in via proton symport (rxn05663_c0), EC 2.A.3.1.-
   L-Tryptophan [extracellular space] + H+ [extracellular space] → L-Tryptophan [cytosol] + H+ [cytosol]

68. manganese transport in via proton symport (rxn05618_c0), EC 2.A.55.-.-
   Mn2+ [extracellular space] + H+ [extracellular space] → Mn2+ [cytosol] + H+ [cytosol]

69. Transport of 8-amino-7-oxononanoate, extracellular (rxn09701_c0)
   H+ [extracellular space] + 8-Amino-7-oxononanoate [extracellular space] → H+ [cytosol] + 8-Amino-7-oxononanoate [cytosol]

70. Dinucleoside transport (dATP) (rxn12647_c0)
   dATP [extracellular space] → dATP [cytosol]

71. M-diaminopimelic acid ABC transport (periplasm) (rxn08304_c0), EC 7.4.2.-
   H2O [cytosol] + ATP [cytosol] + meso-2,6-Diaminopimelate [extracellular space] → ADP [cytosol] + Phosphate [cytosol] + H+ [cytosol] + meso-2,6-Diaminopimelate [cytosol]

72. folate transport via proton simport (rxn05255_c0)
   H+ [extracellular space] + Folate [extracellular space] → H+ [cytosol] + Folate [cytosol]

73. oligopeptide-transporting ATPase (rxn05543_c0), EC 3.6.3.23, 3.A.1.5.-
   H2O [cytosol] + ATP [cytosol] + Ala-His [extracellular space] → ADP [cytosol] + Phosphate [cytosol] + H+ [cytosol] + Ala-His [cytosol]

74. 1,2 diacylglycerol transport via flipping (periplasm to cytoplasm, n-C18:0) (rxn07917_c0)
   1,2-Diacyl-sn-glycerol dioctadecanoyl [extracellular space] → 1,2-Diacyl-sn-glycerol dioctadecanoyl [cytosol]

75. ATP phosphohydrolase (disaccharide-importing) (rxn18575_c0), EC 3.6.3.18
   H2O [cytosol] + ATP [cytosol] + Sucrose [extracellular space] → ADP [cytosol] + Phosphate [cytosol] + H+ [cytosol] + Sucrose [cytosol]

76. Reduced glutathione via ABC system (periplasm) (rxn08676_c0), EC 7.4.2.i
   H2O [cytosol] + ATP [cytosol] + GSH [extracellular space] → ADP [cytosol] + Phosphate [cytosol] + GSH [cytosol] + H+ [cytosol]

77. D-alanyl-D-alanine (DalaDala) transport via ABC system (periplasm) (rxn08098_c0), EC 3.6.3.23
   H2O [cytosol] + ATP [cytosol] + Ala-Ala [extracellular space] → ADP [cytosol] + Phosphate [cytosol] + H+ [cytosol] + Ala-Ala [cytosol]

78. Fructoselysine transport via proton symport (periplasm) (rxn08533_c0)
   H+ [extracellular space] + fructoselysine [extracellular space] → H+ [cytosol] + fructoselysine [cytosol]

79. Chloride/proton antiport (rxn08233_c0)
   H+ [cytosol] + 2 Cl- [extracellular space] → H+ [extracellular space] + 2 Cl- [cytosol]

80. TRANS-RXNBWI-115525 (rxn29260_c0)
   H+ [cytosol] + fe3 [extracellular space] → H+ [extracellular space] + fe3 [cytosol]

81. Nitrate reductase (Ubiquinol-8) (rxn10120_c0), EC 1.7.99.4
   H+ [extracellular space] + Nitrate [cytosol] + Ubiquinol-8 [cytosol] → H2O [cytosol] + Nitrite [cytosol] + Ubiquinone-8 [cytosol]

82. Copper transport via ABC system (rxn10481_c0)
   Cu2+ [extracellular space] + H2O [cytosol] + ATP [cytosol] → Cu2+ [cytosol] + ADP [cytosol] + Phosphate [cytosol] + H+ [cytosol]
   Genes: EDO56988.1 or EDO58906.1 or EDO57064.1

83. Copper-transporting ATPase (rxn05528_c0), EC 3.6.3.-, 3.6.3.4, 3.A.3.-.-
   H2O [cytosol] + ATP [cytosol] + Cu2+ [cytosol] → ADP [cytosol] + Phosphate [cytosol] + Cu2+ [extracellular space] + H+ [cytosol]
   Genes: EDO56988.1 or EDO58906.1 or EDO57064.1

84. magnesium transport in/out via permease (no H+) (rxn05616_c0), EC 1.A.35.-.-
   Mg [cytosol] ⇌ Mg [extracellular space]
   Genes: EDO57695.1

85. Mg2+-importing ATPase (rxn08924_c0), EC 3.6.3.2, 7.2.2.m
   H2O [cytosol] + ATP [cytosol] + Mg [extracellular space] → ADP [cytosol] + Phosphate [cytosol] + H+ [cytosol] + Mg [cytosol]

86. magnesium (Mg+2) transport in/out via proton antiport (periplasm) (rxn08921_c0)
   2 H+ [cytosol] + Mg [extracellular space] → 2 H+ [extracellular space] + Mg [cytosol]

87. cytochrome-aa oxidase (2 protons translocated) (rxn14424_c0)
   cytochrome-aa-red [cytosol] + 0.5 O2 [cytosol] + 4 H+ [cytosol] → cytochrome-aa-ox [cytosol] + H2O [cytosol] + 2 H+ [extracellular space]

88. cytochrome-aa reductase (menaquinol: 2 protons) (rxn14423_c0)
   Menaquinol 8 [cytosol] + cytochrome-aa-ox [cytosol] → 2 H+ [extracellular space] + Menaquinone 8 [cytosol] + cytochrome-aa-red [cytosol]